One subsystem of Enterococcus faecalis (RamanLab/Metabolic-Modelling-of-the-ISS-Microbiome), a genome-scale metabolic model of Enterococcus faecalis: 78 reactions and 16 genes.
The model file names no subsystems; reactions are grouped by the subsystem or pathway that their identifiers have in BiGG, VMH, KEGG or MetaCyc, so a group may be only a fragment of its pathway.

1. Lysophospholipase L1 (2-acylglycerophosphoethanolamine, n-C16:1) (periplasm), EC 3.1.1.5
   H2O + 1-Acyl-sn-glycero-3-phosphoethanolamine hexadec-9-enoyl ⇌ H+ + Glycerophosphoethanolamine + hexadecenoate  (cytosol)
   Genes: EA81_RS12960

2. Lysophospholipase L2 (2-acylglycerophosphoethanolamine, n-C12:0), EC 3.1.1.5
   H2O + 2-Acyl-sn-glycero-3-phosphoethanolamine dodecanoyl ⇌ H+ + Glycerophosphoethanolamine + ddca  (cytosol)
   Genes: EA81_RS12960

3. Lysophospholipase L1 (2-acylglycerophosphoethanolamine, n-C18:1) (periplasm), EC 3.1.1.5
   H2O + L-2-Lysophosphatidylethanolamine ⇌ H+ + Glycerophosphoethanolamine + octadecenoate  (cytosol)
   Genes: EA81_RS12960

4. Lysophospholipase L2 (2-acylglycerophosphoethanolamine, n-C16:0), EC 3.1.1.5
   H2O + 2-Acyl-sn-glycero-3-phosphoethanolamine (n-C16:0) ⇌ H+ + Palmitate + Glycerophosphoethanolamine  (cytosol)
   Genes: EA81_RS12960

5. Lysophospholipase L1 (2-acylglycerophosphotidate, n-C16:0) (periplasm), EC 3.1.1.5
   H2O + 1-hexadecanoyl-sn-glycerol 3-phosphate ⇌ 2 H+ + Glycerol-3-phosphate + Palmitate  (cytosol)
   Genes: EA81_RS12960

6. Lysophospholipase L2 (2-acylglycerophosphotidate, n-C12:0), EC 3.1.1.5
   H2O + 2-dodecanoyl-sn-glycerol 3-phosphate ⇌ 2 H+ + Glycerol-3-phosphate + ddca  (cytosol)
   Genes: EA81_RS12960

7. Lysophospholipase L1 (2-acylglycerophosphotidate, n-C12:0) (periplasm), EC 3.1.1.5
   H2O + 1-dodecanoyl-sn-glycerol 3-phosphate ⇌ H+ + Glycerol-3-phosphate + ddca  (cytosol)
   Genes: EA81_RS12960

8. Lysophospholipase L2 (2-acylglycerophosphotidate, n-C18:1), EC 3.1.1.5
   H2O + 2-octadec-11-enoyl-sn-glycerol 3-phosphate ⇌ 2 H+ + Glycerol-3-phosphate + octadecenoate  (cytosol)
   Genes: EA81_RS12960

9. sn-Glycerol-3-phosphate:oxygen 2-oxidoreductase, EC 1.1.3.21
   O2 + Glycerol-3-phosphate → H2O2 + Glycerone-phosphate  (cytosol)
   Genes: EA81_RS07270

10. sn-Glycerol-3-phosphate:NADP+ 2-oxidoreductase, EC 1.1.1.94
   NADP + Glycerol-3-phosphate ⇌ NADPH + H+ + Glycerone-phosphate  (cytosol)
   Genes: EA81_RS06700

11. sn-Glycerol-3-phosphate:NAD+ 2-oxidoreductase, EC 1.1.1.94, 1.1.1.8
   NADH + H+ + Glycerone-phosphate → NAD + Glycerol-3-phosphate  (cytosol)
   Genes: EA81_RS06700

12. Lysophospholipase L1 (2-acylglycerophosphotidate, n-C18:1) (periplasm), EC 3.1.1.5
   H2O + 1-octadec-11-enoyl-sn-glycerol 3-phosphate ⇌ 2 H+ + Glycerol-3-phosphate + octadecenoate  (cytosol)
   Genes: EA81_RS12960

13. Phosphatidylglycerol synthase (n-C16:0), EC 2.7.8.5
   Glycerol-3-phosphate + CDP-1,2-dihexadecanoylglycerol ⇌ CMP + Phosphatidylglycerophosphate dihexadecanoyl  (cytosol)
   Genes: EA81_RS11630

14. Phosphatidylglycerol synthase (n-C18:1), EC 2.7.8.5
   Glycerol-3-phosphate + CDP-1,2-dioctadec-11-enoylglycerol ⇌ CMP + Phosphatidylglycerophosphate dioctadec-11-enoyl  (cytosol)
   Genes: EA81_RS11630

15. Lysophospholipase L2 (2-acylglycerophosphotidate, n-C18:0), EC 3.1.1.5
   H2O + 2-octadecanoyl-sn-glycerol 3-phosphate ⇌ 2 H+ + Glycerol-3-phosphate + ocdca  (cytosol)
   Genes: EA81_RS12960

16. Lysophospholipase L1 (2-acylglycerophosphotidate, n-C18:0) (periplasm), EC 3.1.1.5
   H2O + 1-octadecanoyl-sn-glycerol 3-phosphate ⇌ H+ + Glycerol-3-phosphate + ocdca  (cytosol)
   Genes: EA81_RS12960

17. Lysophospholipase L2 (2-acylglycerophosphotidate, n-C16:1), EC 3.1.1.5
   H2O + 2-hexadec-9-enoyl-sn-glycerol 3-phosphate ⇌ 2 H+ + Glycerol-3-phosphate + hexadecenoate  (cytosol)
   Genes: EA81_RS12960

18. glycerol-3-phosphate acyltransferase (C12:0), EC 2.3.1.15
   Glycerol-3-phosphate + Dodecanoyl-ACP → ACP + 1-dodecanoyl-sn-glycerol 3-phosphate  (cytosol)
   Genes: EA81_RS10370 and EA81_RS11410

19. Phosphatidylglycerol synthase (n-C18:0), EC 2.7.8.5
   Glycerol-3-phosphate + CDP-1,2-dioctadecanoylglycerol ⇌ CMP + Phosphatidylglycerophosphate dioctadecanoyl  (cytosol)
   Genes: EA81_RS11630

20. phosphatidylglycerol phosphate phosphatase (n-C18:0), EC 3.1.3.27
   H2O + Phosphatidylglycerophosphate dioctadecanoyl → H+ + Phosphatidylglycerol dioctadecanoyl + Phosphate  (cytosol)

21. Lysophospholipase L2 (2-acylglycerophosphotidate, n-C16:0), EC 3.1.1.5
   H2O + 2-hexadecanoyl-sn-glycerol 3-phosphate ⇌ 2 H+ + Glycerol-3-phosphate + Palmitate  (cytosol)
   Genes: EA81_RS12960

22. Phosphatidylglycerol synthase (n-C14:1), EC 2.7.8.5
   Glycerol-3-phosphate + CDP-1,2-ditetradec-7-enoylglycerol ⇌ CMP + Phosphatidylglycerophosphate ditetradec-7-enoyl  (cytosol)
   Genes: EA81_RS11630

23. CTP:sn-glycerol-3-phosphate cytidylyltransferase, EC 2.7.7.39
   CTP + Glycerol-3-phosphate → PPi + CDPglycerol  (cytosol)
   Genes: EA81_RS04185

24. Lysophospholipase L2 (2-acylglycerophosphotidate, n-C14:0), EC 3.1.1.5
   H2O + 2-tetradecanoyl-sn-glycerol 3-phosphate ⇌ 2 H+ + Glycerol-3-phosphate + Myristic acid  (cytosol)
   Genes: EA81_RS12960

25. Glycerophosphodiester phosphodiesterase (Glycerophosphoserine), EC 3.1.4.46
   H2O + Glycerophosphoserine ⇌ L-Serine + H+ + Glycerol-3-phosphate  (cytosol)
   Genes: EA81_RS08775 and EA81_RS01685 and EA81_RS07860 and EA81_RS07160

26. Phosphatidylserine syntase (n-C18:0), EC 2.7.8.8
   CDP-1,2-dioctadecanoylglycerol + L-Serine → CMP + 2 H+ + phosphatidylserine dioctadecanoyl  (cytosol)

27. Phosphatidylserine decarboxylase (n-C18:0), EC 4.1.1.65
   phosphatidylserine dioctadecanoyl + 2 H+ → phosphatidylethanolamine dioctadecanoyl + CO2  (cytosol)

28. glycerol-3-phosphate acyltransferase (C14:1), EC 2.3.1.15
   2 H+ + Glycerol-3-phosphate + Tetradecenoyl-ACP → ACP + 1-tetradec-7-enoyl-sn-glycerol 3-phosphate  (cytosol)
   Genes: EA81_RS10370 and EA81_RS11410

29. Lysophospholipase L1 (2-acylglycerophosphotidate, n-C14:1) (periplasm), EC 3.1.1.5
   H2O + 1-tetradec-7-enoyl-sn-glycerol 3-phosphate → 2 H+ + Glycerol-3-phosphate + tetradecenoate  (cytosol)
   Genes: EA81_RS12960

30. Phosphatidylglycerol synthase (n-C14:0), EC 2.7.8.5
   Glycerol-3-phosphate + CDP-1,2-ditetradecanoylglycerol ⇌ CMP + Phosphatidylglycerophosphate ditetradecanoyl  (cytosol)
   Genes: EA81_RS11630

31. glycerol-3-phosphate acyltransferase (C16:0), EC 2.3.1.15
   2 H+ + Glycerol-3-phosphate + Palmitoyl-ACP → ACP + 1-hexadecanoyl-sn-glycerol 3-phosphate  (cytosol)
   Genes: EA81_RS10370 and EA81_RS11410

32. Lysophospholipase L1 (2-acylglycerophosphotidate, n-C16:1) (periplasm), EC 3.1.1.5
   H2O + 1-hexadec-9-enoyl-sn-glycerol 3-phosphate ⇌ 2 H+ + Glycerol-3-phosphate + hexadecenoate  (cytosol)
   Genes: EA81_RS12960

33. Lysophospholipase L1 (2-acylglycerophosphotidate, n-C14:0) (periplasm), EC 3.1.1.5
   H2O + 1-tetradecanoyl-sn-glycerol 3-phosphate ⇌ H+ + Glycerol-3-phosphate + Myristic acid  (cytosol)
   Genes: EA81_RS12960

34. Phosphatidylglycerol synthase (n-C12:0), EC 2.7.8.5
   Glycerol-3-phosphate + CDP-1,2-didodecanoylglycerol ⇌ CMP + Phosphatidylglycerophosphate didodecanoyl  (cytosol)
   Genes: EA81_RS11630

35. Phosphatidylglycerol synthase (n-C16:1), EC 2.7.8.5
   Glycerol-3-phosphate + CDP-1,2-dihexadec-9-enoylglycerol ⇌ CMP + Phosphatidylglycerophosphate dihexadec-9-enoyl  (cytosol)
   Genes: EA81_RS11630

36. Lysophospholipase L2 (2-acylglycerophosphoethanolamine, n-C14:0), EC 3.1.1.5
   H2O + 2-Acyl-sn-glycero-3-phosphoethanolamine tetradecanoyl ⇌ H+ + Glycerophosphoethanolamine + Myristic acid  (cytosol)
   Genes: EA81_RS12960

37. Lysophospholipase L2 (2-acylglycerophosphoethanolamine, n-C18:1), EC 3.1.1.5
   H2O + 2-Acyl-sn-glycero-3-phosphoethanolamine octadec-11-enoyl ⇌ H+ + Glycerophosphoethanolamine + octadecenoate  (cytosol)
   Genes: EA81_RS12960

38. Lysophospholipase L2 (2-acylglycerophosphoethanolamine, n-C18:0), EC 3.1.1.5
   H2O + 2-Acyl-sn-glycero-3-phosphoethanolamine (n-C18:0) ⇌ H+ + Glycerophosphoethanolamine + ocdca  (cytosol)
   Genes: EA81_RS12960

39. Lysophospholipase L1 (2-acylglycerophosphoethanolamine, n-C14:0) (periplasm), EC 3.1.1.5
   H2O + 1-Acyl-sn-glycero-3-phosphoethanolamine tetradecanoyl ⇌ H+ + Glycerophosphoethanolamine + Myristic acid  (cytosol)
   Genes: EA81_RS12960

40. Lysophospholipase L1 (2-acylglycerophosphoethanolamine, n-C12:0) (periplasm), EC 3.1.1.5
   H2O + 1-Acyl-sn-glycero-3-phosphoethanolamine dodecanoyl ⇌ H+ + Glycerophosphoethanolamine + ddca  (cytosol)
   Genes: EA81_RS12960

41. sn-Glycero-3-phosphoethanolamine glycerophosphohydrolase, EC 3.1.4.2, 3.1.4.46
   H2O + Glycerophosphoethanolamine → H+ + Glycerol-3-phosphate + Aminoethanol  (cytosol)
   Genes: EA81_RS08775 and EA81_RS01685 and EA81_RS07860 and EA81_RS07160

42. ethanolamine ammonia-lyase (acetaldehyde-forming), EC 4.3.1.7
   Aminoethanol → NH3 + Acetaldehyde  (cytosol)
   Genes: EA81_RS06140 or EA81_RS06135 or EA81_RS06145

43. Lysophospholipase L1 (2-acylglycerophosphoethanolamine, n-C16:0) (periplasm), EC 3.1.1.5
   H2O + 1-Acyl-sn-glycero-3-phosphoethanolamine hexadecanoyl ⇌ H+ + Palmitate + Glycerophosphoethanolamine  (cytosol)
   Genes: EA81_RS12960

44. Lysophospholipase L1 (2-acylglycerophosphoglycerol, n-C16:0) (periplasm), EC 3.1.1.5
   H2O + 1-Acyl-sn-glycero-3-phosphoglycerol hexadecanoyl ⇌ H+ + Palmitate + Glycerophosphoglycerol  (cytosol)
   Genes: EA81_RS12960

45. Lysophospholipase L2 (2-acylglycerophosphoglycerol, n-C16:0), EC 3.1.1.5
   H2O + 2-Acyl-sn-glycero-3-phosphoglycerol hexadecanoyl ⇌ H+ + Palmitate + Glycerophosphoglycerol  (cytosol)
   Genes: EA81_RS12960

46. Glycerophosphodiester phosphodiesterase (Glycerophosphoglycerol), EC 3.1.4.46
   H2O + Glycerophosphoglycerol → H+ + Glycerol-3-phosphate + Glycerol  (cytosol)
   Genes: EA81_RS08775 and EA81_RS01685 and EA81_RS07860 and EA81_RS07160

47. Lysophospholipase L1 (2-acylglycerophosphoglycerol, n-C16:1) (periplasm), EC 3.1.1.5
   H2O + 1-Acyl-sn-glycero-3-phosphoglycerol hexadec-9-enoyl ⇌ H+ + Glycerophosphoglycerol + hexadecenoate  (cytosol)
   Genes: EA81_RS12960

48. Lysophospholipase L2 (2-acylglycerophosphoglycerol, n-C12:0), EC 3.1.1.5
   H2O + 2-Acyl-sn-glycero-3-phosphoglycerol dodecanoyl ⇌ H+ + ddca + Glycerophosphoglycerol  (cytosol)
   Genes: EA81_RS12960

49. Lysophospholipase L1 (2-acylglycerophosphoglycerol, n-C12:0) (periplasm), EC 3.1.1.5
   H2O + 1-Acyl-sn-glycero-3-phosphoglycerol dodecanoyl ⇌ H+ + ddca + Glycerophosphoglycerol  (cytosol)
   Genes: EA81_RS12960

50. Lysophospholipase L1 (2-acylglycerophosphoglycerol, n-C18:0) (periplasm), EC 3.1.1.5
   H2O + 1-Acyl-sn-glycero-3-phosphoglycerol octadecanoyl ⇌ H+ + ocdca + Glycerophosphoglycerol  (cytosol)
   Genes: EA81_RS12960

51. Lysophospholipase L2 (2-acylglycerophosphoglycerol, n-C18:0), EC 3.1.1.5
   H2O + 2-Acyl-sn-glycero-3-phosphoglycerol octadecanoyl ⇌ H+ + ocdca + Glycerophosphoglycerol  (cytosol)
   Genes: EA81_RS12960

52. Lysophospholipase L1 (2-acylglycerophosphoglycerol, n-C14:1) (periplasm), EC 3.1.1.5
   H2O + 1-Acyl-sn-glycero-3-phosphoglycerol tetradec-7-enoyl ⇌ H+ + Glycerophosphoglycerol + tetradecenoate  (cytosol)
   Genes: EA81_RS12960

53. Lysophospholipase L2 (2-acylglycerophosphoglycerol, n-C14:0), EC 3.1.1.5
   H2O + 2-Acyl-sn-glycero-3-phosphoglycerol tetradecanoyl ⇌ H+ + Glycerophosphoglycerol + Myristic acid  (cytosol)
   Genes: EA81_RS12960

54. Lysophospholipase L2 (2-acylglycerophosphoglycerol, n-C18:1), EC 3.1.1.5
   H2O + 2-Acyl-sn-glycero-3-phosphoglycerol octadec-11-enoyl ⇌ H+ + Glycerophosphoglycerol + octadecenoate  (cytosol)
   Genes: EA81_RS12960

55. Lysophospholipase L1 (2-acylglycerophosphoglycerol, n-C14:0) (periplasm), EC 3.1.1.5
   H2O + 1-Acyl-sn-glycero-3-phosphoglycerol tetradecanoyl ⇌ H+ + Glycerophosphoglycerol + Myristic acid  (cytosol)
   Genes: EA81_RS12960

56. Lysophospholipase L1 (2-acylglycerophosphoglycerol, n-C18:1) (periplasm), EC 3.1.1.5
   H2O + 1-Acyl-sn-glycero-3-phosphoglycerol octadec-11-enoyl ⇌ H+ + Glycerophosphoglycerol + octadecenoate  (cytosol)
   Genes: EA81_RS12960

57. Lysophospholipase L2 (2-acylglycerophosphoglycerol, n-C16:1), EC 3.1.1.5
   H2O + 2-Acyl-sn-glycero-3-phosphoglycerol hexadec-9-enoyl ⇌ H+ + Glycerophosphoglycerol + hexadecenoate  (cytosol)
   Genes: EA81_RS12960

58. Lysophospholipase L2 (2-acylglycerophosphoethanolamine, n-C16:1), EC 3.1.1.5
   H2O + 2-Acyl-sn-glycero-3-phosphoethanolamine hexadec-9-enoyl ⇌ H+ + Glycerophosphoethanolamine + hexadecenoate  (cytosol)
   Genes: EA81_RS12960

59. Lysophospholipase L1 (2-acylglycerophosphoethanolamine, n-C14:1) (periplasm), EC 3.1.1.5
   H2O + 1-Acyl-sn-glycero-3-phosphoethanolamine tetradec-7-enoyl ⇌ H+ + Glycerophosphoethanolamine + tetradecenoate  (cytosol)
   Genes: EA81_RS12960

60. diacylglycerol kinase (n-C14:1), EC 2.7.1.107
   ATP + 1,2-Diacyl-sn-glycerol ditetradec-7-enoyl → ADP + 1,2-ditetradec-7-enoyl-sn-glycerol 3-phosphate  (cytosol)
   Genes: EA81_RS08530

61. CDP-diacylglycerol synthetase (n-C14:1), EC 2.7.7.41
   CTP + 1,2-ditetradec-7-enoyl-sn-glycerol 3-phosphate → PPi + H+ + CDP-1,2-ditetradec-7-enoylglycerol  (cytosol)
   Genes: EA81_RS08920

62. sn-Glycero-3-phosphocholine glycerophosphohydrolase, EC 3.1.4.2, 3.1.4.46
   H2O + Glycerophosphocholine → H+ + Glycerol-3-phosphate + Choline  (cytosol)
   Genes: EA81_RS08775 and EA81_RS01685 and EA81_RS07860 and EA81_RS07160

63. diacylglycerol kinase (n-C18:1), EC 2.7.1.107
   ATP + 1,2-Diacyl-sn-glycerol dioctadec-11-enoyl ⇌ ADP + 1,2-dioctadec-11-enoyl-sn-glycerol 3-phosphate  (cytosol)
   Genes: EA81_RS08530

64. CDP-diacylglycerol synthetase (n-C18:1), EC 2.7.7.41
   CTP + 1,2-dioctadec-11-enoyl-sn-glycerol 3-phosphate → PPi + H+ + CDP-1,2-dioctadec-11-enoylglycerol  (cytosol)
   Genes: EA81_RS08920

65. diacylglycerol kinase (n-C16:0), EC 2.7.1.107
   ATP + 1,2-Diacyl-sn-glycerol dihexadecanoyl → ADP + 1,2-dihexadecanoyl-sn-glycerol 3-phosphate  (cytosol)
   Genes: EA81_RS08530

66. CDP-diacylglycerol synthetase (n-C16:0), EC 2.7.7.41
   CTP + 1,2-dihexadecanoyl-sn-glycerol 3-phosphate → PPi + H+ + CDP-1,2-dihexadecanoylglycerol  (cytosol)
   Genes: EA81_RS08920

67. Lysophospholipase L2 (2-acylglycerophosphoglycerol, n-C14:1), EC 3.1.1.5
   H2O + 2-Acyl-sn-glycero-3-phosphoglycerol tetradec-7-enoyl → H+ + Glycerophosphoglycerol + tetradecenoate  (cytosol)
   Genes: EA81_RS12960

68. diacylglycerol kinase (n-C18:0), EC 2.7.1.107
   ATP + 1,2-Diacyl-sn-glycerol dioctadecanoyl → ADP + 1,2-dioctadecanoyl-sn-glycerol 3-phosphate  (cytosol)
   Genes: EA81_RS08530

69. CDP-diacylglycerol synthetase (n-C18:0), EC 2.7.7.41
   CTP + 1,2-dioctadecanoyl-sn-glycerol 3-phosphate → PPi + H+ + CDP-1,2-dioctadecanoylglycerol  (cytosol)
   Genes: EA81_RS08920

70. Lysophospholipase L2 (2-acylglycerophosphoethanolamine, n-C14:1), EC 3.1.1.5
   H2O + 2-Acyl-sn-glycero-3-phosphoethanolamine tetradec-7-enoyl → H+ + Glycerophosphoethanolamine + tetradecenoate  (cytosol)
   Genes: EA81_RS12960

71. Lysophospholipase L1 (2-acylglycerophosphoethanolamine, n-C18:0) (periplasm), EC 3.1.1.5
   H2O + H+ + L-2-Lysophosphatidylethanolamine → Glycerophosphoethanolamine + ocdca  (cytosol)
   Genes: EA81_RS12960

72. Lysophospholipase L2 (2-acylglycerophosphotidate, n-C14:1), EC 3.1.1.5
   H2O + 2-tetradec-7-enoyl-sn-glycerol 3-phosphate → 2 H+ + Glycerol-3-phosphate + tetradecenoate  (cytosol)
   Genes: EA81_RS12960

73. diacylglycerol kinase (n-C12:0), EC 2.7.1.107
   ATP + 1,2-Diacyl-sn-glycerol didodecanoyl → ADP + 1,2-didodecanoyl-sn-glycerol 3-phosphate  (cytosol)
   Genes: EA81_RS08530

74. CDP-diacylglycerol synthetase (n-C12:0), EC 2.7.7.41
   CTP + 1,2-didodecanoyl-sn-glycerol 3-phosphate → PPi + H+ + CDP-1,2-didodecanoylglycerol  (cytosol)
   Genes: EA81_RS08920

75. diacylglycerol kinase (n-C14:0), EC 2.7.1.107
   ATP + 1,2-Diacyl-sn-glycerol ditetradecanoyl → ADP + 1,2-ditetradecanoyl-sn-glycerol 3-phosphate  (cytosol)
   Genes: EA81_RS08530

76. CDP-diacylglycerol synthetase (n-C14:0), EC 2.7.7.41
   CTP + 1,2-ditetradecanoyl-sn-glycerol 3-phosphate → PPi + H+ + CDP-1,2-ditetradecanoylglycerol  (cytosol)
   Genes: EA81_RS08920

77. diacylglycerol kinase (n-C16:1), EC 2.7.1.107
   ATP + 1,2-Diacyl-sn-glycerol dihexadec-9-enoyl → ADP + 1,2-dihexadec-9-enoyl-sn-glycerol 3-phosphate  (cytosol)
   Genes: EA81_RS08530

78. CDP-diacylglycerol synthetase (n-C16:1), EC 2.7.7.41
   CTP + 1,2-dihexadec-9-enoyl-sn-glycerol 3-phosphate → PPi + H+ + CDP-1,2-dihexadec-9-enoylglycerol  (cytosol)
   Genes: EA81_RS08920

Genes: EA81_RS12960, EA81_RS06140, EA81_RS06135, EA81_RS06145, EA81_RS08530, EA81_RS08920, EA81_RS08775, EA81_RS01685, EA81_RS07860, EA81_RS07160, EA81_RS07270, EA81_RS06700, EA81_RS11630, EA81_RS10370, EA81_RS11410, EA81_RS04185

Subsystem: Glycerophospholipid metabolism